Biotin metabolism in Klebsiella pneumoniae VAKPC309
Subsystem of AGORA2 Klebsiella pneumoniae VAKPC309, a genome-scale metabolic model of Klebsiella pneumoniae VAKPC309, version 2.01. It holds 19 reactions and 17 genes.
Reactions are grouped by the subsystem they have in other AGORA2 strains.

reaction | equation | compartment | EC | gene rule | PMID
AOXSr: 8-amino-7-oxononanoate synthase | L-alanine + H+ + Pimeloyl-CoA ⇌ 8-Amino-7-oxononanoate + CO2 + CoA | cytoplasm | 2.3.1.47 | - | -
AMAOTr: adenosylmethionine-8-amino-7-oxononanoate transaminase | 8-Amino-7-oxononanoate + S-Adenosyl-L-methionine ⇌ S-Adenosyl-4-methylthio-2-oxobutanoate + 7,8-Diaminononanoate | cytoplasm | 2.6.1.62 | 1284832.3.3449.peg or 1284832.3.4570.peg | -
DBTS: dethiobiotin synthase | ATP + CO2 + 7,8-Diaminononanoate → ADP + Dethiobiotin + 3 H+ + phosphate | cytoplasm | 6.3.3.3 | 1284832.3.3410.peg or 1284832.3.4566.peg | -
BTS4: Biotin synthase | S-Adenosyl-L-methionine + Dethiobiotin + Sulfur → Biotin + 5-Deoxyadenosine + H+ + L-methionine | cytoplasm | 2.8.1.6 | 1284832.3.4569.peg | -
BAAH: Biotin-amide amidohydrolase | Biotin amide + H2O ⇌ Biotin + Ammonium | cytoplasm | - | HK50_RS11330 or HK50_RS14240 or WP_002883011.1 | -
BSORx: Biotin sulfoxide reductase | d-biotin d-sulfoxide + H+ + NADH → Biotin + H2O + NAD+ | cytoplasm | 1.-.-.- | HK50_RS13230 or HK50_RS10130 or WP_004151652.1 or WP_004152428.1 | -
BSORy: Biotin sulfoxide reductase | d-biotin d-sulfoxide + H+ + NADPH → Biotin + H2O + NADP+ | cytoplasm | 1.-.-.- | WP_004151652.1 or HK50_RS10130 or HK50_RS13230 or WP_004152428.1 | -
BTNCLi: biotin-carboxyl-carrier-protein:carbon-dioxide ligase (ADP-forming) | Holocarboxylase (biotin covalent bound to Lys residue of apoC) + ATP + Bicarbonate → ADP + Carboxybiotin-carboxyl-carrier protein + H+ + phosphate | cytoplasm | - | (unknown gene and HK50_RS21845 and HK50_RS21850 and HK50_RS00090) or WP_004143002.1 | -
BTND1: Biotinidase (Biotin) | Biocytin + H2O → Biotin + L-lysine | cytoplasm | 3.5.1.12 | HK50_RS11330 or WP_002883011.1 or HK50_RS14240 | -
MALCOAMT: Malonyl-CoA methyltransferase BioC | S-Adenosyl-L-methionine + Malonyl-CoA → S-Adenosyl-L-homocysteine + Malonyl-CoA methyl ester | cytoplasm | 2.1.1.197 | - | -
MALCOACD: Malonyl-CoA condensation catalyzed by FabH | H+ + Malonyl-[acyl-carrier protein] + Malonyl-CoA methyl ester → 3-ketoglutaryl-ACP methyl ester + CO2 + CoA | cytoplasm | - | - | -
3OAACPR1: 3-ketoacyl-ACP-reductase (FabG) | 3-ketoglutaryl-ACP methyl ester + H+ + NADPH → 3-hydroxyglutaryl-ACP methyl ester + NADP+ | cytoplasm | - | - | -
3HACPR1: 3-hydroxyacyl-ACP-dehydratase (FabZ) | 3-hydroxyglutaryl-ACP methyl ester → Enoylglutaryl-ACP methyl ester + H2O | cytoplasm | - | - | -
EACPR1: Enoyl-ACP-reductase (FabI) | Enoylglutaryl-ACP methyl ester + H+ + NADPH → Glutaryl-ACP methyl ester + NADP+ | cytoplasm | - | - | -
GACPCD: Glutaryl-ACP condensation catalyzed by FabB or FabF | Glutaryl-ACP methyl ester + H+ + Malonyl-[acyl-carrier protein] → 3-ketopimeloyl-ACP methyl ester + acyl carrier protein + CO2 | cytoplasm | - | - | -
3OAACPR2: 3-ketoacyl-ACP-reductase (FabG) | 3-ketopimeloyl-ACP methyl ester + H+ + NADPH → 3-hydroxypimeloyl-ACP methyl ester + NADP+ | cytoplasm | - | - | -
3HACPR2: 3-hydroxyacyl-ACP-dehydratase (FabZ) | 3-hydroxypimeloyl-ACP methyl ester → Enoylpimeloyl-ACP methyl ester + H2O | cytoplasm | - | - | -
EACPR2: Enoyl-ACP-reductase (FabI) | Enoylpimeloyl-ACP methyl ester + H+ + NADPH → NADP+ + Pimeloyl-ACP methyl ester | cytoplasm | - | - | -
PMACPME: Cleavage of ester from pimeloyl-ACP methyl ester (BioH) | H2O + Pimeloyl-ACP methyl ester → H+ + methanol + Pimeloyl-ACP | cytoplasm | 3.1.1.85 | 1284832.3.869_4.peg | -

Genes: 1284832.3.3449.peg, 1284832.3.4570.peg, HK50_RS11330, HK50_RS14240, WP_002883011.1, HK50_RS13230, HK50_RS10130, WP_004151652.1, WP_004152428.1, HK50_RS21845, HK50_RS21850, HK50_RS00090, WP_004143002.1, 1284832.3.4569.peg, 1284832.3.3410.peg, 1284832.3.4566.peg, 1284832.3.869_4.peg